AGORA2 Salmonella enterica subsp enterica serovar Paratyphi A str GZ9A00052: Folate metabolism
Organism: Salmonella enterica subsp enterica serovar Paratyphi A str GZ9A00052
23 reactions and 17 genes.

- chorismate + L-glutamine → 4-amino-4-deoxychorismate + L-glutamate in the cytosol. 4-amino-4-deoxychorismate synthase (EC 2.6.1.85), encoded by 1072569.3.1047_22.peg or 1072569.3.3472_21.peg. MetaNetX MNXR30623.
- 4-amino-4-deoxychorismate → 4-Aminobenzoate + H+ + Pyruvate in the cytosol. 4-aminobenzoate synthase (EC 4.1.3.38), encoded by 1072569.3.1692.peg. MetaNetX MNXR467.
- 2-Amino-4-hydroxy-6-hydroxymethyl-7,8-dihydropteridine + 4-Aminobenzoate → Dihydropteroate + H2O in the cytosol. dihydropteroate synthase (EC 2.5.1.15), encoded by GZSPA_RS21110. MetaNetX MNXR1587.
- ATP + Dihydropteroate + L-glutamate → ADP + 7,8-Dihydrofolate + H+ + phosphate in the cytosol. dihydrofolate synthase (EC 6.3.2.12), encoded by 1072569.3.471_11_19.peg. MetaNetX MNXR32670.
- 7,8-Dihydrofolate + NADP+ ⇌ Folate + NADPH in the cytosol. dihydrofolate reductase (EC 1.5.1.3), encoded by GZSPA_RS07120. MetaNetX MNXR2269.
- 7,8-Dihydrofolate + H+ + NADPH ⇌ NADP+ + 5,6,7,8-Tetrahydrofolate in the cytosol. Dihydrofolate Reductase (EC 1.5.1.3), encoded by 1072569.3.34_12.peg. Rhea 15012; KEGG R00939; MetaNetX MNXR97401.
- ATP + L-glutamate + 5,6,7,8-Tetrahydrofolate → ADP + H+ + phosphate + Tetrahydrofolyl-[Glu](2) in the cytosol. TetrahydrofolateL-glutamate gamma-ligase (ADP-forming) (EC 6.3.2.17), encoded by 1072569.3.471_11_19.peg. MetaNetX MNXR82872.
- 2-Amino-4-hydroxy-6-hydroxymethyl-7,8-dihydropteridine diphosphate + 4-Aminobenzoate → Dihydropteroate + Diphosphate in the cytosol. dihydropteroate synthase (EC 2.5.1.15), encoded by 1072569.3.3297.peg. MetaNetX MNXR69004.
- 10-Formyltetrahydrofolate + ATP + 4 L-glutamate → 10-formyltetrahydrofolate-[Glu](5) + ADP + 3 H2O + H+ + phosphate in the cytosol. Folylpolyglutamate Synthetase (10Fthf) (EC 6.3.2.17), encoded by GZSPA_RS09010 and GZSPA_RS09010. MetaNetX MNXR81305.
- meso-2,6-Diaminoheptanedioate + H2O + NADP+ ⇌ H+ + L-2-Amino-6-oxopimelate + NADPH + Ammonium in the cytosol. Meso-diaminopimelate D-dehydrogenase (EC 1.4.1.16), encoded by 1072569.3.2998.peg. MetaNetX MNXR93769.
- 7,8-dihydroneopterin 3-triphosphate(4-) + H2O → Dihydroneopterin monophosphate + H+ + Diphosphate in the cytosol. Dihydroneopterin triphosphate pyrophosphatase (EC 3.6.1.-), no gene assigned. MetaNetX MNXR1717.
- Dihydroneopterin monophosphate + H2O → Dihydroneopterin + phosphate in the cytosol. Dihydroneopterin monophosphate dephosphorylase (EC 3.6.1.-), no gene assigned. MetaNetX MNXR1716.
- Dihydroneopterin → 2-Amino-4-hydroxy-6-hydroxymethyl-7,8-dihydropteridine + glycolaldehyde in the cytosol. dihydroneopterin aldolase (EC 4.1.2.25), encoded by 1072569.3.3211_7.peg. MetaNetX MNXR1567.
- 2-Amino-4-hydroxy-6-hydroxymethyl-7,8-dihydropteridine + ATP → 2-Amino-4-hydroxy-6-hydroxymethyl-7,8-dihydropteridine diphosphate + AMP + H+ in the cytosol. 2-amino-4-hydroxy-6-hydroxymethyldihydropteridine diphosphokinase (EC 2.7.6.3), encoded by 1072569.3.143.peg. MetaNetX MNXR55638.
- 5-formyltetrahydrofolate(2-) + ATP → ADP + 5,10-Methenyltetrahydrofolate + phosphate in the cytosol. 5-Formethyltetrahydrofolate Cyclo-Ligase (EC 6.3.3.2), encoded by GZSPA_RS20015. Rhea 10491; KEGG R02301; MetaNetX MNXR99668.
- H2O + 5,10-Methenyltetrahydrofolate ⇌ 10-Formyltetrahydrofolate + H+ in the cytosol. Methenyltetrahydrofolate Cyclohydrolase (EC 3.5.4.9), encoded by GZSPA_RS16550 and GZSPA_RS16550. Rhea 23703; KEGG R01655; MetaNetX MNXR101748.
- 10-Formyltetrahydrofolate + H2O → Formate + H+ + 5,6,7,8-Tetrahydrofolate in the cytosol. formyltetrahydrofolate deformylase (EC 3.5.1.10), encoded by GZSPA_RS11750. MetaNetX MNXR2317.
- 5,10-Methylenetetrahydrofolate + NADP+ ⇌ 5,10-Methenyltetrahydrofolate + NADPH in the cytosol. Methylenetetrahydrofolate Dehydrogenase (NADP) (EC 1.5.1.5), encoded by GZSPA_RS16550 and GZSPA_RS16550. Rhea 22815; KEGG R01220; MetaNetX MNXR101749.
- 5-Methyltetrahydrofolate + NADP+ ⇌ 2 H+ + 5,10-Methylenetetrahydrofolate + NADPH in the cytosol. methylenetetrahydrofolate reductase NADPH2 (EC 1.5.1.20), encoded by GZSPA_RS24845. MetaNetX MNXR3645.
- GTP + H2O → Formamidopyrimidine nucleoside triphosphate in the cytosol. GTP 7, 8-8, 9-Dihydrolase (EC 3.5.4.16), encoded by GZSPA_RS09740. MetaNetX MNXR2834.
- Formamidopyrimidine nucleoside triphosphate + H2O → 2,5-Diaminopyrimidine nucleoside triphosphate + Formate + H+ in the cytosol. Formamidopyrimidine Nucleoside Triphosphate 7, 8-8, 9-Dihydrolase (EC 3.5.4.16), encoded by GZSPA_RS09740. MetaNetX MNXR85297.
- 2,5-Diaminopyrimidine nucleoside triphosphate → 2,5-Diamino-6-(5-triphosphoryl-3,4-trihydroxy-2-oxopentyl)- amino-4-oxopyrimidine in the cytosol. GTP 7, 8-8, 9-Dihydrolase (EC 3.5.4.16), encoded by GZSPA_RS09740. MetaNetX MNXR74388.
- 7,8-dihydroneopterin 3-triphosphate(4-) + H2O → 2,5-Diamino-6-(5-triphosphoryl-3,4-trihydroxy-2-oxopentyl)- amino-4-oxopyrimidine in the cytosol. 2-Amino-4-Hydroxy-6- (Erythro-1, 2, 3-Trihydroxypropyl) Dihydropteridine Triphosphate 7, 8-8, 9-Dihydrolase (EC 3.5.4.16), encoded by GZSPA_RS09740. MetaNetX MNXR74304.